Histidine metabolism in Methylomonas koyamae
Subsystem of ModelSeed_model_Methylomonas_koyamae (xinlia/BuildGEM), a genome-scale metabolic model of Methylomonas koyamae. It holds 9 reactions and 9 genes.
The model file names no subsystems; reactions are grouped by the subsystem or pathway that their identifiers have in BiGG, VMH, KEGG or MetaCyc, so a group may be only a fragment of its pathway.

reaction | equation | compartment | EC | gene rule | PMID
5-Amino-2-oxopentanoate:2-oxoglutarate aminotransferase | 2-Oxoglutarate + L-histidinol-phosphate <-> L-Glutamate + imidazole acetol-phosphate | cytosol | 2.6.1.9 | MKFW12EY_RS00700 and MKFW12EY_RS10835 | -
1-(5-phospho-D-ribosyl)-ATP:diphosphate phospho-alpha-D-ribosyl-transferase | ATP + PRPP -> PPi + H+ + Phosphoribosyl-ATP | cytosol | 2.4.2.17 | MKFW12EY_RS08540 | -
Phosphoribosyl-ATP pyrophosphohydrolase | H2O + Phosphoribosyl-ATP -> PPi + 2 H+ + Phosphoribosyl-AMP | cytosol | 3.6.1.31 | MKFW12EY_RS01390 and MKFW12EY_RS21530 | -
1-(5-phospho-D-ribosyl)-AMP 1,6-hydrolase | H2O + Phosphoribosyl-AMP <-> phosphoribosylformiminoaicar-phosphate | cytosol | 3.5.4.19 | MKFW12EY_RS01390 and MKFW12EY_RS21530 | -
N-(5'-Phospho-D-ribosylformimino)-5-amino-1- (5''-phospho-D-ribosyl)-4-imidazolecarboxamide ketol-isomerase | H+ + phosphoribosylformiminoaicar-phosphate <-> phosphoribulosylformimino-AICAR-phosphate | cytosol | 5.3.1.16 | MKFW12EY_RS01400 | -
L-Histidinol-phosphate phosphohydrolase | H2O + L-histidinol-phosphate -> Phosphate + L-Histidinol | cytosol | 3.1.3.15 | MKFW12EY_RS01490 | -
L-Histidinol:NAD+ oxidoreductase | NAD + L-Histidinol <-> NADH + H+ + L-Histidinal | cytosol | 1.1.1.23 | MKFW12EY_RS19795 | -
L-Histidinal:NAD+ oxidoreductase | H2O + NAD + L-Histidinal -> NADH + 2 H+ + L-Histidine | cytosol | 1.1.1.23 | MKFW12EY_RS19795 | -
D-erythro-1-(Imidazol-4-yl)glycerol 3-phosphate hydro-lyase | D-erythro-imidazol-glycerol-phosphate -> H2O + imidazole acetol-phosphate | cytosol | 4.2.1.19 | MKFW12EY_RS01410 | -